Nucleotide sugar metabolism in Cutibacterium acnes HL063PA1
Subsystem of AGORA2 Cutibacterium acnes HL063PA1, a genome-scale metabolic model of Cutibacterium acnes HL063PA1, version 2.01. It holds 3 reactions and 5 genes.

- CDP-3,6-dideoxy-D-glucose <-> CDP-3,6-dideoxy-D-mannose in the cytosol. CDP-3,6-dideoxy-D-glucose 2-epimerase, encoded by HMPREF9611_RS08245.
- dTTP + D-Glucose 1-phosphate + proton -> dTDP-glucose(2-) + Diphosphate in the cytosol. Glucose-1-Phosphate Thymidylyltransferase (EC 2.7.7.24), encoded by WP_002515732.1 or HMPREF9611_RS09285.
- ATP + alpha-D-Ribose 5-phosphate <-> ADP + proton + D-Ribose 1,5-bisphosphate in the cytosol. ATP:D-ribose-5-phosphate 1-phosphotransferase, encoded by WP_002518996.1 or HMPREF9611_RS02465.